One subsystem of AGORA2 Lactococcus garvieae Lg2, a genome-scale metabolic model of Lactococcus garvieae Lg2, version 2.01: 7 reactions and 12 genes.
Reactions are grouped by the subsystem they have in other AGORA2 strains.

- Farnesyl diphosphate <-> alpha-Farnesene + Diphosphate in the cytoplasm. (2E,6E)-farnesyl-diphosphate diphosphate-lyase(alpha-farnesene-forming), encoded by LCGL_RS12320 or aroC.
- 2 proton + Hydroxymethylglutaryl-CoA + 2 Nicotinamide adenine dinucleotide - reduced -> Coenzyme A + (R)-mevalonate + 2 Nicotinamide adenine dinucleotide in the cytoplasm. Hydroxymethylglutaryl CoA reductase (ir) (EC 1.1.1.88), encoded by LCGL_RS16120. MetaNetX MNXR14942.
- ATP + (R)-mevalonate -> (R)-5-phosphonatomevalonate(3-) + ADP + proton in the cytoplasm. Mevalonate Kinase (ATP) Cytosol, encoded by WP_003133908.1 or LCGL_RS11415. MetaNetX MNXR3507.
- (R)-5-phosphonatomevalonate(3-) + ATP -> (R)-5-Diphosphomevalonate + ADP in the cytoplasm. Phosphomevalonate Kinase, Cytosol, encoded by LCGL_RS11435 or WP_014024254.1. MetaNetX MNXR69766.
- (R)-5-Diphosphomevalonate + ATP -> ADP + Carbon dioxide + Isopentenyl diphosphate + hydrogenphosphate in the cytoplasm. Diphosphomevalonate Decarboxylase, Cytosol, encoded by WP_014024253.1 or LCGL_RS11430. MetaNetX MNXR68753.
- Isopentenyl diphosphate <-> Dimethylallyl diphosphate in the cytoplasm. Isopentenyl-Diphosphate D-Isomerase (EC 5.3.3.2), encoded by LCGL_RS11440. Rhea 23287; KEGG R01123; MetaNetX MNXR100796.
- Coenzyme A + proton + Hydroxymethylglutaryl-CoA <-> Acetoacetyl-CoA + Acetyl-CoA + Water in the cytoplasm. Hydroxymethylglutaryl CoA synthase (EC 2.3.3.10), encoded by LCGL_RS16130 or WP_014024989.1. MetaNetX MNXR100660.

Genes: WP_014024253.1, LCGL_RS11430, LCGL_RS12320, aroC, LCGL_RS16120, LCGL_RS16130, WP_014024989.1, LCGL_RS11440, WP_003133908.1, LCGL_RS11415, LCGL_RS11435, WP_014024254.1

Subsystem: Squalene and cholesterol synthesis